Histidine metabolism in Methanobrevibacter ruminantium M1
Subsystem of Methanobrevibacter ruminantium M1 (igem-waterloo/uwaterloo-igem-2024), a genome-scale metabolic model of Methanobrevibacter ruminantium M1. It holds 11 reactions and 12 genes.

1. ATP phosphoribosyltransferase (ATPPRT), EC 2.4.2.17
   ATP + 5-Phospho-alpha-D-ribose 1-diphosphate => Diphosphate + 1-(5-Phosphoribosyl)-ATP  (cytoplasm)
   Genes: g.224117.CDS.61 or g.224117.CDS.1666

2. phosphoribosyl-ATP pyrophosphatase (PRATPP), EC 3.6.1.31
   H2O + 1-(5-Phosphoribosyl)-ATP => H+ + Diphosphate + 1-(5-Phosphoribosyl)-AMP  (cytoplasm)
   Genes: g.224117.CDS.1170 and g.224117.CDS.2137

3. phosphoribosyl-AMP cyclohydrolase (PRAMPC), EC 3.5.4.19
   H2O + 1-(5-Phosphoribosyl)-AMP => 1-(5-Phosphoribosyl)-5-[(5-phosphoribosylamino)methylideneamino]imidazole-4-carboxamide  (cytoplasm)
   Genes: g.224117.CDS.1170 and g.224117.CDS.2137

4. 1-(5-phosphoribosyl)-5-[(5-phosphoribosylamino)methylideneamino)imidazole-4-carboxamide isomerase (PRMICI), EC 5.3.1.16
   1-(5-Phosphoribosyl)-5-[(5-phosphoribosylamino)methylideneamino]imidazole-4-carboxamide <=> 5-[(5-phospho-1-deoxyribulos-1-ylamino)methylideneamino]-1-(5-phosphoribosyl)imidazole-4-carboxamide  (cytoplasm)
   Genes: g.224117.CDS.1622

5. Imidazole-glycerol-3-phosphate synthase (IG3PS), EC 2.4.2.-, 4.1.3.-, 4.3.2.
   L-glutamine + 5-[(5-phospho-1-deoxyribulos-1-ylamino)methylideneamino]-1-(5-phosphoribosyl)imidazole-4-carboxamide => 5-Amino-1-(5-Phospho-D-ribosyl)imidazole-4-carboxamide + D-erythro-1-(Imidazol-4-yl)glycerol 3-phosphate + L-glutamate(1-) + H+  (cytoplasm)
   Genes: (g.224117.CDS.671 and g.224117.CDS.625) or g.224117.CDS.1845

6. imidazoleglycerol-phosphate dehydratase (IGPDH), EC 4.2.1.19
   D-erythro-1-(Imidazol-4-yl)glycerol 3-phosphate => H2O + 3-(Imidazol-4-yl)-2-oxopropyl phosphate  (cytoplasm)
   Genes: g.224117.CDS.2200

7. Histidinol-phosphate aminotransferase (EC 2.6.1.9) (HSTPTr)
   2-Oxoglutarate + L-Histidinol phosphate <=> L-glutamate(1-) + 3-(Imidazol-4-yl)-2-oxopropyl phosphate  (cytoplasm)
   Genes: g.224117.CDS.101 and unknown gene

8. histidinol dehydrogenase (HISTD), EC 1.1.1.23
   H2O + L-Histidinol + 2 NAD+ => 3 H+ + L-histidine + 2 NADH  (cytoplasm)
   Genes: g.224117.CDS.1851

9. L-histidinol:NAD+ oxidoreductase (HISTDOX)
   L-Histidinol + NAD+ <=> H+ + L-Histidinal + NADH  (cytoplasm)
   Genes: g.224117.CDS.1851 or g.224117.CDS.1851

10. L-histidinal:NAD+ oxidoreductase (HISTLOX)
   H2O + L-Histidinal + NAD+ => 2 H+ + L-histidine + NADH  (cytoplasm)
   Genes: g.224117.CDS.1851 or g.224117.CDS.1851

11. Imidazole Acetaldeyde Dehydrogenase (IMACTD), EC 1.2.1.3
   H2O + imidazole-4-acetaldehyde + NAD+ => 2 H+ + imidazol-4-ylacetate + NADH  (cytoplasm)
   Genes: g.224117.CDS.698

Genes: g.224117.CDS.61, g.224117.CDS.1666, g.224117.CDS.1851, g.224117.CDS.101, g.224117.CDS.671, g.224117.CDS.625, g.224117.CDS.1845, g.224117.CDS.2200, g.224117.CDS.698, g.224117.CDS.1170, g.224117.CDS.2137, g.224117.CDS.1622